One subsystem of KBase model GCF_000189415.1, a genome-scale metabolic model of Weeksella virosa DSM 16922: 3 reactions and 3 genes.
The model file names no subsystems; reactions are grouped by the subsystem or pathway that their identifiers have in BiGG, VMH, KEGG or MetaCyc, so a group may be only a fragment of its pathway.

reaction | equation | compartment | EC | gene rule | PMID
fumarate reductase | Fumarate + 2-Demethylmenaquinol 8 <-> Succinate + 2-Demethylmenaquinone 8 | cytosol | 1.3.99.1 | WEEVI_RS02390 or (WEEVI_RS02390 and WEEVI_RS02385) | -
fumarate reductase | Fumarate + Menaquinol 8 <-> Succinate + Menaquinone 8 | cytosol | 1.3.99.1 | WEEVI_RS02390 or (WEEVI_RS02390 and WEEVI_RS02385) | -
Malate dehydrogenase (menaquinone 8 as acceptor) | L-Malate + Menaquinone 8 -> Oxaloacetate + Menaquinol 8 | cytosol | 1.1.99.16 | WEEVI_RS02845 | -

Genes: WEEVI_RS02390, WEEVI_RS02385, WEEVI_RS02845

Subsystem: Citric Acid Cycle